Phenylalanine metabolism in Staphylococcus aureus M0212
Subsystem of AGORA2 Staphylococcus aureus M0212, a genome-scale metabolic model of Staphylococcus aureus M0212, version 2.01. It holds 11 reactions and 11 genes.

- D-Erythrose 4-phosphate + H2O + Phosphoenolpyruvate → 2-Dehydro-3-deoxy-D-arabino-heptonate 7-phosphate + phosphate in the cytosol. 3-deoxy-D-arabino-heptulosonate 7-phosphate synthetase (EC 4.1.2.15), encoded by unknown gene and UGE_RS12485 and unknown gene.
- 2-Dehydro-3-deoxy-D-arabino-heptonate 7-phosphate → 3-Dehydroquinate + phosphate in the cytosol. 3-dehydroquinate synthase (EC 4.2.3.4), encoded by UGE_RS11140.
- 3-Dehydroquinate → 3-Dehydroshikimate + H2O in the cytosol. 3-dehydroquinate dehydratase, irreversible (EC 4.2.1.10), encoded by UGE_RS07685.
- 3-Dehydroshikimate + H+ + NADPH ⇌ NADP+ + Shikimate in the cytosol. shikimate dehydrogenase (EC 1.1.1.25), encoded by UGE_RS11770.
- ATP + Shikimate → ADP + H+ + Shikimate 5-phosphate in the cytosol. shikimate kinase (EC 2.7.1.71), encoded by 1158515.3.1499_1.peg.
- Phosphoenolpyruvate + Shikimate 5-phosphate ⇌ 5-O-(1-Carboxyvinyl)-3-phosphoshikimate + phosphate in the cytosol. 3-phosphoshikimate 1-carboxyvinyltransferase (EC 2.5.1.19), encoded by 1158515.3.1423_6.peg.
- 5-O-(1-Carboxyvinyl)-3-phosphoshikimate → chorismate + phosphate in the cytosol. chorismate synthase (EC 4.2.3.5), encoded by 1158515.3.1425.peg.
- chorismate → Prephenate in the cytosol. chorismate mutase (EC 5.4.99.5), encoded by 1158515.3.1701_10.peg.
- L-Arogenate + Oxaloacetate ⇌ L-aspartate + Prephenate in the cytosol. L-arogenate:2-oxoglutarate aminotransferase (EC 2.6.1.57), encoded by 1158515.3.1898_21.peg or 1158515.3.644_17.peg.
- H+ + Prephenate → CO2 + H2O + keto-phenylpyruvate in the cytosol. prephenate dehydratase (EC 4.2.1.51), encoded by 1158515.3.1877_13.peg.
- 2-Oxoglutarate + L-phenylalanine ⇌ L-glutamate + keto-phenylpyruvate in the cytosol. Phenylalanine Transaminase (EC 2.6.1.1, 2.6.1.42, 2.6.1.5, 2.6.1.57, 2.6.1.58, 2.6.1.9), encoded by 1158515.3.1898_21.peg or 1158515.3.644_17.peg.

Genes: 1158515.3.1701_10.peg, 1158515.3.1425.peg, UGE_RS12485, UGE_RS11140, UGE_RS07685, 1158515.3.1898_21.peg, 1158515.3.644_17.peg, 1158515.3.1877_13.peg, 1158515.3.1423_6.peg, UGE_RS11770, 1158515.3.1499_1.peg